Riboflavin metabolism in Amphibacillus xylanus (strain ATCC 51415 / DSM 6626 / JCM 7361 / LMG 17667 / NBRC 15112 / Ep01)
Subsystem of Path2Models BMID000000142278, a genome-scale metabolic model of Amphibacillus xylanus (strain ATCC 51415 / DSM 6626 / JCM 7361 / LMG 17667 / NBRC 15112 / Ep01). It holds 9 reactions and 5 genes.
The model assigns no subsystems; reactions are grouped by the KEGG pathway of their KEGG reaction, so a group may be only a fragment of its pathway. Arrows are two-way because the pipeline did not curate directions.

reaction | equation | compartment | EC | gene rule | PMID
MNXR55426_i: ATP:FMN adenylyltransferase | H(+) + ATP + flavin mononucleotide <=> diphosphate(3-) + FAD | intracellular | 2.7.7.2 | AXY_14540 | -
MNXR2835_i: GTP 7,8-8,9-dihydrolase (diphosphate-forming) | 3 H2O + GTP <=> 2 H(+) + diphosphate(3-) + formate + 2,5-diamino-4-hydroxy-6-(5-phosphonatoribosylamino)pyrimidine(3-) | intracellular | 3.5.4.25 | AXY_08730 | -
MNXR1583_i: 2,5-Diamino-6-hydroxy-4-(5-phosphoribosylamino)-pyrimidine 2-aminohydrolase | H(+) + H2O + 2,5-diamino-4-hydroxy-6-(5-phosphonatoribosylamino)pyrimidine(3-) <=> NH4(+) + 5-amino-6-(5-phospho-D-ribosylamino)uracil | intracellular | 3.5.4.26 | AXY_08750 | -
MNXR745_i: 5-amino-6-(5-phosphoribitylamino)uracil:NADP+ 1'-oxidoreductase | H(+) + 5-amino-6-(5-phospho-D-ribosylamino)uracil + NADPH <=> 5-amino-6-(5-phospho-D-ribitylamino)uracil + NADP(+) | intracellular | 1.1.1.193 | AXY_08750 | -
MNXR55201_i: D-ribulose 5-phosphate formate-lyase (L-3,4-dihydroxybutan-2-one 4-phosphate-forming) | H(+) + 1-deoxy-L-glycero-tetrulose 4-phosphate + formate <=> D-ribulose 5-phosphate(2-) | intracellular | 4.1.99.12 | AXY_08730 | -
MNXR55877_i: ATP:riboflavin 5'-phosphotransferase | H(+) + flavin mononucleotide + ADP <=> riboflavin + ATP | intracellular | 2.7.1.26 | AXY_14540 | -
MNXR4584_i: 6,7-Dimethyl-8-(1-D-ribityl)lumazine:6,7-dimethyl-8-(1-D-ribityl)lumazine 2,3-butanediyltransferase | H(+) + riboflavin + 5-amino-6-(D-ribitylamino)uracil <=> H(+) + 2 6,7-dimethyl-8-(1-D-ribityl)lumazine | intracellular | 2.5.1.9 | AXY_08740 | -
MNXR55878_i: 5-amino-6-(D-ribitylamino)uracil butanedionetransferase | H(+) + 6,7-dimethyl-8-(1-D-ribityl)lumazine + 2 H2O + phosphate <=> H(+) + 1-deoxy-L-glycero-tetrulose 4-phosphate + 5-amino-6-(D-ribitylamino)uracil | intracellular | 2.5.1.78, 2.5.1.9 | AXY_08720 | -
MNXR57281_i: CTP:riboflavin 5'-phosphotransferase | H(+) + CDP + flavin mononucleotide <=> riboflavin + CTP(3-) | intracellular | 2.7.1.161 | AXY_14540 | -

Genes: AXY_08730, AXY_14540, AXY_08750, AXY_08720, AXY_08740